One subsystem of Mus musculus (SchroederLabWSU/ecMMU1868-TPS), a genome-scale metabolic model of Mus musculus: 2837 reactions and 84 genes (part 6 of 19).

reaction | equation | compartment | EC | gene rule | PMID
Palmitoyl Coenzyme A Hydrolase | Nonadecanoyl Coenzyme A + H2O + 3.39786 prot_B2RTE4 → Nonadecanoic Acid + CoA + H+ | cytoplasm | - | Acot6 | -
Carnitine O-Palmitoyltransferase (reversible) | Nonadecanoyl Coenzyme A + L-Carnitine + 0.540558 prot_A0A1D5RLH1 → Nonadecanoylcarnitine + CoA | cytoplasm | - | Cpt1c | -
Carnitine O-Palmitoyltransferase | Nonadecanoylcarnitine + CoA + 0.598714 prot_A0A1D5RLH1 → Nonadecanoyl Coenzyme A + L-Carnitine | cytoplasm | - | Cpt1c | -
Carnitine O-Palmitoyltransferase (reversible) | Nonadecanoyl Coenzyme A + L-Carnitine + 0.0468729 prot_Q3UIM5 → Nonadecanoylcarnitine + CoA | cytoplasm | - | Cpt1b | -
Carnitine O-Palmitoyltransferase | Nonadecanoylcarnitine + CoA + 0.0468729 prot_Q3UIM5 → Nonadecanoyl Coenzyme A + L-Carnitine | cytoplasm | - | Cpt1b | -
Carnitine O-Palmitoyltransferase | 13Z-Eicosenoyl Coenzyme A + L-Carnitine + 0.0469575 prot_A8ASF5 → Eicosenoylcarnitine(7) + CoA | cytoplasm | - | Cpt1a | -
Carnitine O-Palmitoyltransferase (reversible) | Eicosenoylcarnitine(7) + CoA + 0.0469575 prot_A8ASF5 → 13Z-Eicosenoyl Coenzyme A + L-Carnitine | cytoplasm | - | Cpt1a | -
Palmitoyl Coenzyme A Hydrolase | 13Z-Eicosenoyl Coenzyme A + H2O + 0.0101073 prot_G8DXH6 → 13Z-Eicosenoic Acid + CoA + H+ | cytoplasm | - | Acot7 | -
Palmitoyl Coenzyme A Hydrolase | 13Z-Eicosenoyl Coenzyme A + H2O + 0.154952 prot_Q6P2K2 → 13Z-Eicosenoic Acid + CoA + H+ | cytoplasm | - | Acot2 | -
Palmitoyl Coenzyme A Hydrolase | 13Z-Eicosenoyl Coenzyme A + H2O + 0.145091 prot_Q91X34 → 13Z-Eicosenoic Acid + CoA + H+ | cytoplasm | - | Baat | -
Palmitoyl Coenzyme A Hydrolase | 13Z-Eicosenoyl Coenzyme A + H2O + 0.0567167 prot_A0A1Y7VK62 → 13Z-Eicosenoic Acid + CoA + H+ | cytoplasm | - | Acot4 | -
Palmitoyl Coenzyme A Hydrolase | 13Z-Eicosenoyl Coenzyme A + H2O + 0.0973861 prot_A0A1Y7VMZ4 → 13Z-Eicosenoic Acid + CoA + H+ | cytoplasm | - | Acot3 | -
Palmitoyl Coenzyme A Hydrolase | 13Z-Eicosenoyl Coenzyme A + H2O + 0.145987 prot_B2RTE4 → 13Z-Eicosenoic Acid + CoA + H+ | cytoplasm | - | Acot6 | -
Carnitine O-Palmitoyltransferase | 13Z-Eicosenoyl Coenzyme A + L-Carnitine + 0.540558 prot_A0A1D5RLH1 → Eicosenoylcarnitine(7) + CoA | cytoplasm | - | Cpt1c | -
Carnitine O-Palmitoyltransferase (reversible) | Eicosenoylcarnitine(7) + CoA + 0.598714 prot_A0A1D5RLH1 → 13Z-Eicosenoyl Coenzyme A + L-Carnitine | cytoplasm | - | Cpt1c | -
Carnitine O-Palmitoyltransferase | 13Z-Eicosenoyl Coenzyme A + L-Carnitine + 0.0468729 prot_Q3UIM5 → Eicosenoylcarnitine(7) + CoA | cytoplasm | - | Cpt1b | -
Carnitine O-Palmitoyltransferase (reversible) | Eicosenoylcarnitine(7) + CoA + 0.0468729 prot_Q3UIM5 → 13Z-Eicosenoyl Coenzyme A + L-Carnitine | cytoplasm | - | Cpt1b | -
Carnitine O-Palmitoyltransferase | 11Z-Eicosenoyl Coenzyme A + L-Carnitine + 0.0469575 prot_A8ASF5 → Eicosenoylcarnitine(9) + CoA | cytoplasm | - | Cpt1a | -
Carnitine O-Palmitoyltransferase (reversible) | Eicosenoylcarnitine(9) + CoA + 0.0469575 prot_A8ASF5 → 11Z-Eicosenoyl Coenzyme A + L-Carnitine | cytoplasm | - | Cpt1a | -
Carnitine O-Palmitoyltransferase | 11Z-Eicosenoyl Coenzyme A + L-Carnitine + 0.540558 prot_A0A1D5RLH1 → Eicosenoylcarnitine(9) + CoA | cytoplasm | - | Cpt1c | -
Carnitine O-Palmitoyltransferase (reversible) | Eicosenoylcarnitine(9) + CoA + 0.598714 prot_A0A1D5RLH1 → 11Z-Eicosenoyl Coenzyme A + L-Carnitine | cytoplasm | - | Cpt1c | -
Carnitine O-Palmitoyltransferase | 11Z-Eicosenoyl Coenzyme A + L-Carnitine + 0.0468729 prot_Q3UIM5 → Eicosenoylcarnitine(9) + CoA | cytoplasm | - | Cpt1b | -
Carnitine O-Palmitoyltransferase (reversible) | Eicosenoylcarnitine(9) + CoA + 0.0468729 prot_Q3UIM5 → 11Z-Eicosenoyl Coenzyme A + L-Carnitine | cytoplasm | - | Cpt1b | -
Carnitine O-Palmitoyltransferase | 9Z-Eicosenoyl Coenzyme A + L-Carnitine + 0.0469575 prot_A8ASF5 → Eicosenoylcarnitine(11) + CoA | cytoplasm | - | Cpt1a | -
Carnitine O-Palmitoyltransferase (reversible) | Eicosenoylcarnitine(11) + CoA + 0.0469575 prot_A8ASF5 → 9Z-Eicosenoyl Coenzyme A + L-Carnitine | cytoplasm | - | Cpt1a | -
Palmitoyl Coenzyme A Hydrolase | 9Z-Eicosenoyl Coenzyme A + H2O + 0.0101073 prot_G8DXH6 → 9Z-Eicosenoic Acid + CoA + H+ | cytoplasm | - | Acot7 | -
Palmitoyl Coenzyme A Hydrolase | 9Z-Eicosenoyl Coenzyme A + H2O + 0.154952 prot_Q6P2K2 → 9Z-Eicosenoic Acid + CoA + H+ | cytoplasm | - | Acot2 | -
Palmitoyl Coenzyme A Hydrolase | 9Z-Eicosenoyl Coenzyme A + H2O + 0.145091 prot_Q91X34 → 9Z-Eicosenoic Acid + CoA + H+ | cytoplasm | - | Baat | -
Palmitoyl Coenzyme A Hydrolase | 9Z-Eicosenoyl Coenzyme A + H2O + 0.0567167 prot_A0A1Y7VK62 → 9Z-Eicosenoic Acid + CoA + H+ | cytoplasm | - | Acot4 | -
Palmitoyl Coenzyme A Hydrolase | 9Z-Eicosenoyl Coenzyme A + H2O + 0.0973861 prot_A0A1Y7VMZ4 → 9Z-Eicosenoic Acid + CoA + H+ | cytoplasm | - | Acot3 | -
Palmitoyl Coenzyme A Hydrolase | 9Z-Eicosenoyl Coenzyme A + H2O + 0.145987 prot_B2RTE4 → 9Z-Eicosenoic Acid + CoA + H+ | cytoplasm | - | Acot6 | -
Carnitine O-Palmitoyltransferase | 9Z-Eicosenoyl Coenzyme A + L-Carnitine + 0.540558 prot_A0A1D5RLH1 → Eicosenoylcarnitine(11) + CoA | cytoplasm | - | Cpt1c | -
Carnitine O-Palmitoyltransferase (reversible) | Eicosenoylcarnitine(11) + CoA + 0.598714 prot_A0A1D5RLH1 → 9Z-Eicosenoyl Coenzyme A + L-Carnitine | cytoplasm | - | Cpt1c | -
Carnitine O-Palmitoyltransferase | 9Z-Eicosenoyl Coenzyme A + L-Carnitine + 0.0468729 prot_Q3UIM5 → Eicosenoylcarnitine(11) + CoA | cytoplasm | - | Cpt1b | -
Carnitine O-Palmitoyltransferase (reversible) | Eicosenoylcarnitine(11) + CoA + 0.0468729 prot_Q3UIM5 → 9Z-Eicosenoyl Coenzyme A + L-Carnitine | cytoplasm | - | Cpt1b | -
Carnitine O-Palmitoyltransferase | 8Z,11Z-Eicosadienoyl Coenzyme A + L-Carnitine + 0.0469575 prot_A8ASF5 → 8Z,11Z-Eicosadienoylcarnitine + CoA | cytoplasm | - | Cpt1a | -
Carnitine O-Palmitoyltransferase (reversible) | 8Z,11Z-Eicosadienoylcarnitine + CoA + 0.0469575 prot_A8ASF5 → 8Z,11Z-Eicosadienoyl Coenzyme A + L-Carnitine | cytoplasm | - | Cpt1a | -
Palmitoyl Coenzyme A Hydrolase | 8Z,11Z-Eicosadienoyl Coenzyme A + H2O + 0.0101073 prot_G8DXH6 → 8Z,11Z-Eicosadienoic Acid + CoA + H+ | cytoplasm | - | Acot7 | -
Palmitoyl Coenzyme A Hydrolase | 8Z,11Z-Eicosadienoyl Coenzyme A + H2O + 0.154952 prot_Q6P2K2 → 8Z,11Z-Eicosadienoic Acid + CoA + H+ | cytoplasm | - | Acot2 | -
Palmitoyl Coenzyme A Hydrolase | 8Z,11Z-Eicosadienoyl Coenzyme A + H2O + 0.145091 prot_Q91X34 → 8Z,11Z-Eicosadienoic Acid + CoA + H+ | cytoplasm | - | Baat | -
Palmitoyl Coenzyme A Hydrolase | 8Z,11Z-Eicosadienoyl Coenzyme A + H2O + 0.0567167 prot_A0A1Y7VK62 → 8Z,11Z-Eicosadienoic Acid + CoA + H+ | cytoplasm | - | Acot4 | -
Palmitoyl Coenzyme A Hydrolase | 8Z,11Z-Eicosadienoyl Coenzyme A + H2O + 0.0973861 prot_A0A1Y7VMZ4 → 8Z,11Z-Eicosadienoic Acid + CoA + H+ | cytoplasm | - | Acot3 | -
Palmitoyl Coenzyme A Hydrolase | 8Z,11Z-Eicosadienoyl Coenzyme A + H2O + 0.145987 prot_B2RTE4 → 8Z,11Z-Eicosadienoic Acid + CoA + H+ | cytoplasm | - | Acot6 | -
Carnitine O-Palmitoyltransferase | 8Z,11Z-Eicosadienoyl Coenzyme A + L-Carnitine + 0.540558 prot_A0A1D5RLH1 → 8Z,11Z-Eicosadienoylcarnitine + CoA | cytoplasm | - | Cpt1c | -
Carnitine O-Palmitoyltransferase (reversible) | 8Z,11Z-Eicosadienoylcarnitine + CoA + 0.598714 prot_A0A1D5RLH1 → 8Z,11Z-Eicosadienoyl Coenzyme A + L-Carnitine | cytoplasm | - | Cpt1c | -
Carnitine O-Palmitoyltransferase | 8Z,11Z-Eicosadienoyl Coenzyme A + L-Carnitine + 0.0468729 prot_Q3UIM5 → 8Z,11Z-Eicosadienoylcarnitine + CoA | cytoplasm | - | Cpt1b | -
Carnitine O-Palmitoyltransferase (reversible) | 8Z,11Z-Eicosadienoylcarnitine + CoA + 0.0468729 prot_Q3UIM5 → 8Z,11Z-Eicosadienoyl Coenzyme A + L-Carnitine | cytoplasm | - | Cpt1b | -
Carnitine O-Palmitoyltransferase | 5Z,8Z,11Z-Eicosatrienoyl Coenzyme A + L-Carnitine + 0.0469575 prot_A8ASF5 → 5Z,8Z,11Z-Eicosatrienoylcarnitine + CoA | cytoplasm | - | Cpt1a | -
Carnitine O-Palmitoyltransferase (reversible) | 5Z,8Z,11Z-Eicosatrienoylcarnitine + CoA + 0.0469575 prot_A8ASF5 → 5Z,8Z,11Z-Eicosatrienoyl Coenzyme A + L-Carnitine | cytoplasm | - | Cpt1a | -
Palmitoyl Coenzyme A Hydrolase | 5Z,8Z,11Z-Eicosatrienoyl Coenzyme A + H2O + 0.0101073 prot_G8DXH6 → 5Z,8Z,11Z-Eicosatrienoic Acid + CoA | cytoplasm | - | Acot7 | -
Palmitoyl Coenzyme A Hydrolase | 5Z,8Z,11Z-Eicosatrienoyl Coenzyme A + H2O + 0.154952 prot_Q6P2K2 → 5Z,8Z,11Z-Eicosatrienoic Acid + CoA | cytoplasm | - | Acot2 | -
Palmitoyl Coenzyme A Hydrolase | 5Z,8Z,11Z-Eicosatrienoyl Coenzyme A + H2O + 0.145091 prot_Q91X34 → 5Z,8Z,11Z-Eicosatrienoic Acid + CoA | cytoplasm | - | Baat | -
Palmitoyl Coenzyme A Hydrolase | 5Z,8Z,11Z-Eicosatrienoyl Coenzyme A + H2O + 0.0567167 prot_A0A1Y7VK62 → 5Z,8Z,11Z-Eicosatrienoic Acid + CoA | cytoplasm | - | Acot4 | -
Palmitoyl Coenzyme A Hydrolase | 5Z,8Z,11Z-Eicosatrienoyl Coenzyme A + H2O + 0.0973861 prot_A0A1Y7VMZ4 → 5Z,8Z,11Z-Eicosatrienoic Acid + CoA | cytoplasm | - | Acot3 | -
Palmitoyl Coenzyme A Hydrolase | 5Z,8Z,11Z-Eicosatrienoyl Coenzyme A + H2O + 0.145987 prot_B2RTE4 → 5Z,8Z,11Z-Eicosatrienoic Acid + CoA | cytoplasm | - | Acot6 | -
Carnitine O-Palmitoyltransferase | 5Z,8Z,11Z-Eicosatrienoyl Coenzyme A + L-Carnitine + 0.540558 prot_A0A1D5RLH1 → 5Z,8Z,11Z-Eicosatrienoylcarnitine + CoA | cytoplasm | - | Cpt1c | -
Carnitine O-Palmitoyltransferase (reversible) | 5Z,8Z,11Z-Eicosatrienoylcarnitine + CoA + 0.598714 prot_A0A1D5RLH1 → 5Z,8Z,11Z-Eicosatrienoyl Coenzyme A + L-Carnitine | cytoplasm | - | Cpt1c | -
Carnitine O-Palmitoyltransferase | 5Z,8Z,11Z-Eicosatrienoyl Coenzyme A + L-Carnitine + 0.0468729 prot_Q3UIM5 → 5Z,8Z,11Z-Eicosatrienoylcarnitine + CoA | cytoplasm | - | Cpt1b | -
Carnitine O-Palmitoyltransferase (reversible) | 5Z,8Z,11Z-Eicosatrienoylcarnitine + CoA + 0.0468729 prot_Q3UIM5 → 5Z,8Z,11Z-Eicosatrienoyl Coenzyme A + L-Carnitine | cytoplasm | - | Cpt1b | -
Carnitine O-Palmitoyltransferase (reversible) | Heneicosanoyl Coenzyme A + L-Carnitine + 0.0469575 prot_A8ASF5 → Heneicosanoylcarnitine + CoA | cytoplasm | - | Cpt1a | -
Carnitine O-Palmitoyltransferase | Heneicosanoylcarnitine + CoA + 0.0469575 prot_A8ASF5 → Heneicosanoyl Coenzyme A + L-Carnitine | cytoplasm | - | Cpt1a | -
Palmitoyl Coenzyme A Hydrolase | Heneicosanoyl Coenzyme A + H2O + 0.0101073 prot_G8DXH6 → Heneicosanoic Acid + CoA + H+ | cytoplasm | - | Acot7 | -
Palmitoyl Coenzyme A Hydrolase | Heneicosanoyl Coenzyme A + H2O + 0.154952 prot_Q6P2K2 → Heneicosanoic Acid + CoA + H+ | cytoplasm | - | Acot2 | -
Palmitoyl Coenzyme A Hydrolase | Heneicosanoyl Coenzyme A + H2O + 0.145091 prot_Q91X34 → Heneicosanoic Acid + CoA + H+ | cytoplasm | - | Baat | -
Palmitoyl Coenzyme A Hydrolase | Heneicosanoyl Coenzyme A + H2O + 0.0567167 prot_A0A1Y7VK62 → Heneicosanoic Acid + CoA + H+ | cytoplasm | - | Acot4 | -
Palmitoyl Coenzyme A Hydrolase | Heneicosanoyl Coenzyme A + H2O + 0.0973861 prot_A0A1Y7VMZ4 → Heneicosanoic Acid + CoA + H+ | cytoplasm | - | Acot3 | -
Palmitoyl Coenzyme A Hydrolase | Heneicosanoyl Coenzyme A + H2O + 0.145987 prot_B2RTE4 → Heneicosanoic Acid + CoA + H+ | cytoplasm | - | Acot6 | -
Carnitine O-Palmitoyltransferase (reversible) | Heneicosanoyl Coenzyme A + L-Carnitine + 0.540558 prot_A0A1D5RLH1 → Heneicosanoylcarnitine + CoA | cytoplasm | - | Cpt1c | -
Carnitine O-Palmitoyltransferase | Heneicosanoylcarnitine + CoA + 0.598714 prot_A0A1D5RLH1 → Heneicosanoyl Coenzyme A + L-Carnitine | cytoplasm | - | Cpt1c | -
Carnitine O-Palmitoyltransferase (reversible) | Heneicosanoyl Coenzyme A + L-Carnitine + 0.0468729 prot_Q3UIM5 → Heneicosanoylcarnitine + CoA | cytoplasm | - | Cpt1b | -
Carnitine O-Palmitoyltransferase | Heneicosanoylcarnitine + CoA + 0.0468729 prot_Q3UIM5 → Heneicosanoyl Coenzyme A + L-Carnitine | cytoplasm | - | Cpt1b | -
Carnitine O-Palmitoyltransferase (reversible) | L-Carnitine + Docosanoyl Coenzyme A + 0.0469575 prot_A8ASF5 → Docosanoylcarnitine + CoA | cytoplasm | - | Cpt1a | -
Carnitine O-Palmitoyltransferase | Docosanoylcarnitine + CoA + 0.0469575 prot_A8ASF5 → L-Carnitine + Docosanoyl Coenzyme A | cytoplasm | - | Cpt1a | -
Carnitine O-Palmitoyltransferase (reversible) | L-Carnitine + Docosanoyl Coenzyme A + 0.540558 prot_A0A1D5RLH1 → Docosanoylcarnitine + CoA | cytoplasm | - | Cpt1c | -
Carnitine O-Palmitoyltransferase | Docosanoylcarnitine + CoA + 0.598714 prot_A0A1D5RLH1 → L-Carnitine + Docosanoyl Coenzyme A | cytoplasm | - | Cpt1c | -
Carnitine O-Palmitoyltransferase (reversible) | L-Carnitine + Docosanoyl Coenzyme A + 0.0468729 prot_Q3UIM5 → Docosanoylcarnitine + CoA | cytoplasm | - | Cpt1b | -
Carnitine O-Palmitoyltransferase | Docosanoylcarnitine + CoA + 0.0468729 prot_Q3UIM5 → L-Carnitine + Docosanoyl Coenzyme A | cytoplasm | - | Cpt1b | -
Carnitine O-Palmitoyltransferase | Docosenoyl Coenzyme A + L-Carnitine + 0.0469575 prot_A8ASF5 → Docosenoylcarnitine + CoA | cytoplasm | - | Cpt1a | -
Carnitine O-Palmitoyltransferase (reversible) | Docosenoylcarnitine + CoA + 0.0469575 prot_A8ASF5 → Docosenoyl Coenzyme A + L-Carnitine | cytoplasm | - | Cpt1a | -
Carnitine O-Palmitoyltransferase | Docosenoyl Coenzyme A + L-Carnitine + 0.540558 prot_A0A1D5RLH1 → Docosenoylcarnitine + CoA | cytoplasm | - | Cpt1c | -
Carnitine O-Palmitoyltransferase (reversible) | Docosenoylcarnitine + CoA + 0.598714 prot_A0A1D5RLH1 → Docosenoyl Coenzyme A + L-Carnitine | cytoplasm | - | Cpt1c | -
Carnitine O-Palmitoyltransferase | Docosenoyl Coenzyme A + L-Carnitine + 0.0468729 prot_Q3UIM5 → Docosenoylcarnitine + CoA | cytoplasm | - | Cpt1b | -
Carnitine O-Palmitoyltransferase (reversible) | Docosenoylcarnitine + CoA + 0.0468729 prot_Q3UIM5 → Docosenoyl Coenzyme A + L-Carnitine | cytoplasm | - | Cpt1b | -
Carnitine O-Palmitoyltransferase | 11Z-Docosenoyl Coenzyme A + L-Carnitine + 0.0469575 prot_A8ASF5 → Docosenoylcarnitine(11) + CoA | cytoplasm | - | Cpt1a | -
Carnitine O-Palmitoyltransferase (reversible) | Docosenoylcarnitine(11) + CoA + 0.0469575 prot_A8ASF5 → 11Z-Docosenoyl Coenzyme A + L-Carnitine | cytoplasm | - | Cpt1a | -
Palmitoyl Coenzyme A Hydrolase | 11Z-Docosenoyl Coenzyme A + H2O + 0.0101073 prot_G8DXH6 → 11Z-Docosenoic Acid + CoA + H+ | cytoplasm | - | Acot7 | -
Palmitoyl Coenzyme A Hydrolase | 11Z-Docosenoyl Coenzyme A + H2O + 0.154952 prot_Q6P2K2 → 11Z-Docosenoic Acid + CoA + H+ | cytoplasm | - | Acot2 | -
Palmitoyl Coenzyme A Hydrolase | 11Z-Docosenoyl Coenzyme A + H2O + 0.145091 prot_Q91X34 → 11Z-Docosenoic Acid + CoA + H+ | cytoplasm | - | Baat | -
Palmitoyl Coenzyme A Hydrolase | 11Z-Docosenoyl Coenzyme A + H2O + 0.0567167 prot_A0A1Y7VK62 → 11Z-Docosenoic Acid + CoA + H+ | cytoplasm | - | Acot4 | -
Palmitoyl Coenzyme A Hydrolase | 11Z-Docosenoyl Coenzyme A + H2O + 0.0973861 prot_A0A1Y7VMZ4 → 11Z-Docosenoic Acid + CoA + H+ | cytoplasm | - | Acot3 | -
Palmitoyl Coenzyme A Hydrolase | 11Z-Docosenoyl Coenzyme A + H2O + 0.145987 prot_B2RTE4 → 11Z-Docosenoic Acid + CoA + H+ | cytoplasm | - | Acot6 | -
Carnitine O-Palmitoyltransferase | 11Z-Docosenoyl Coenzyme A + L-Carnitine + 0.540558 prot_A0A1D5RLH1 → Docosenoylcarnitine(11) + CoA | cytoplasm | - | Cpt1c | -
Carnitine O-Palmitoyltransferase (reversible) | Docosenoylcarnitine(11) + CoA + 0.598714 prot_A0A1D5RLH1 → 11Z-Docosenoyl Coenzyme A + L-Carnitine | cytoplasm | - | Cpt1c | -
Carnitine O-Palmitoyltransferase | 11Z-Docosenoyl Coenzyme A + L-Carnitine + 0.0468729 prot_Q3UIM5 → Docosenoylcarnitine(11) + CoA | cytoplasm | - | Cpt1b | -
Carnitine O-Palmitoyltransferase (reversible) | Docosenoylcarnitine(11) + CoA + 0.0468729 prot_Q3UIM5 → 11Z-Docosenoyl Coenzyme A + L-Carnitine | cytoplasm | - | Cpt1b | -
Carnitine O-Palmitoyltransferase (reversible) | L-Carnitine + Alpha-Linolenoyl Coenzyme A + 0.0469575 prot_A8ASF5 → Octadecatrienoylcarnitine + CoA | cytoplasm | - | Cpt1a | -
Carnitine O-Palmitoyltransferase | Octadecatrienoylcarnitine + CoA + 0.0469575 prot_A8ASF5 → L-Carnitine + Alpha-Linolenoyl Coenzyme A | cytoplasm | - | Cpt1a | -
Carnitine O-Palmitoyltransferase (reversible) | L-Carnitine + Alpha-Linolenoyl Coenzyme A + 0.540558 prot_A0A1D5RLH1 → Octadecatrienoylcarnitine + CoA | cytoplasm | - | Cpt1c | -
Carnitine O-Palmitoyltransferase | Octadecatrienoylcarnitine + CoA + 0.167505 prot_A0A1D5RLH1 → L-Carnitine + Alpha-Linolenoyl Coenzyme A | cytoplasm | - | Cpt1c | -
Carnitine O-Palmitoyltransferase (reversible) | L-Carnitine + Alpha-Linolenoyl Coenzyme A + 0.0468729 prot_Q3UIM5 → Octadecatrienoylcarnitine + CoA | cytoplasm | - | Cpt1b | -
Carnitine O-Palmitoyltransferase | Octadecatrienoylcarnitine + CoA + 0.0468729 prot_Q3UIM5 → L-Carnitine + Alpha-Linolenoyl Coenzyme A | cytoplasm | - | Cpt1b | -
Carnitine O-Palmitoyltransferase | 11Z,14Z,17Z-Eicosatrienoyl Coenzyme A + L-Carnitine + 0.0469575 prot_A8ASF5 → 11Z,14Z,17Z-Eicosatrienoylcarnitine + CoA | cytoplasm | - | Cpt1a | -
Carnitine O-Palmitoyltransferase (reversible) | 11Z,14Z,17Z-Eicosatrienoylcarnitine + CoA + 0.0469575 prot_A8ASF5 → 11Z,14Z,17Z-Eicosatrienoyl Coenzyme A + L-Carnitine | cytoplasm | - | Cpt1a | -
Palmitoyl Coenzyme A Hydrolase | 11Z,14Z,17Z-Eicosatrienoyl Coenzyme A + H2O + 0.0101073 prot_G8DXH6 → 11Z,14Z,17Z-Eicosatrienoic Acid + CoA + H+ | cytoplasm | - | Acot7 | -
Palmitoyl Coenzyme A Hydrolase | 11Z,14Z,17Z-Eicosatrienoyl Coenzyme A + H2O + 0.154952 prot_Q6P2K2 → 11Z,14Z,17Z-Eicosatrienoic Acid + CoA + H+ | cytoplasm | - | Acot2 | -
Palmitoyl Coenzyme A Hydrolase | 11Z,14Z,17Z-Eicosatrienoyl Coenzyme A + H2O + 0.145091 prot_Q91X34 → 11Z,14Z,17Z-Eicosatrienoic Acid + CoA + H+ | cytoplasm | - | Baat | -
Palmitoyl Coenzyme A Hydrolase | 11Z,14Z,17Z-Eicosatrienoyl Coenzyme A + H2O + 0.0567167 prot_A0A1Y7VK62 → 11Z,14Z,17Z-Eicosatrienoic Acid + CoA + H+ | cytoplasm | - | Acot4 | -
Palmitoyl Coenzyme A Hydrolase | 11Z,14Z,17Z-Eicosatrienoyl Coenzyme A + H2O + 0.0973861 prot_A0A1Y7VMZ4 → 11Z,14Z,17Z-Eicosatrienoic Acid + CoA + H+ | cytoplasm | - | Acot3 | -
Palmitoyl Coenzyme A Hydrolase | 11Z,14Z,17Z-Eicosatrienoyl Coenzyme A + H2O + 0.145987 prot_B2RTE4 → 11Z,14Z,17Z-Eicosatrienoic Acid + CoA + H+ | cytoplasm | - | Acot6 | -
Carnitine O-Palmitoyltransferase | 11Z,14Z,17Z-Eicosatrienoyl Coenzyme A + L-Carnitine + 0.540558 prot_A0A1D5RLH1 → 11Z,14Z,17Z-Eicosatrienoylcarnitine + CoA | cytoplasm | - | Cpt1c | -
Carnitine O-Palmitoyltransferase (reversible) | 11Z,14Z,17Z-Eicosatrienoylcarnitine + CoA + 0.598714 prot_A0A1D5RLH1 → 11Z,14Z,17Z-Eicosatrienoyl Coenzyme A + L-Carnitine | cytoplasm | - | Cpt1c | -
Carnitine O-Palmitoyltransferase | 11Z,14Z,17Z-Eicosatrienoyl Coenzyme A + L-Carnitine + 0.0468729 prot_Q3UIM5 → 11Z,14Z,17Z-Eicosatrienoylcarnitine + CoA | cytoplasm | - | Cpt1b | -
Carnitine O-Palmitoyltransferase (reversible) | 11Z,14Z,17Z-Eicosatrienoylcarnitine + CoA + 0.0468729 prot_Q3UIM5 → 11Z,14Z,17Z-Eicosatrienoyl Coenzyme A + L-Carnitine | cytoplasm | - | Cpt1b | -
Carnitine O-Palmitoyltransferase | 13Z,16Z,19Z-Docosatrienoyl Coenzyme A + L-Carnitine + 0.0469575 prot_A8ASF5 → 13Z,16Z,19Z-Docosatrienoylcarnitine + CoA | cytoplasm | - | Cpt1a | -
Carnitine O-Palmitoyltransferase (reversible) | 13Z,16Z,19Z-Docosatrienoylcarnitine + CoA + 0.0469575 prot_A8ASF5 → 13Z,16Z,19Z-Docosatrienoyl Coenzyme A + L-Carnitine | cytoplasm | - | Cpt1a | -
Palmitoyl Coenzyme A Hydrolase | 13Z,16Z,19Z-Docosatrienoyl Coenzyme A + H2O + 0.0101073 prot_G8DXH6 → 13Z,16Z,19Z-Docosatrienoic Acid + CoA + H+ | cytoplasm | - | Acot7 | -
Palmitoyl Coenzyme A Hydrolase | 13Z,16Z,19Z-Docosatrienoyl Coenzyme A + H2O + 0.154952 prot_Q6P2K2 → 13Z,16Z,19Z-Docosatrienoic Acid + CoA + H+ | cytoplasm | - | Acot2 | -
Palmitoyl Coenzyme A Hydrolase | 13Z,16Z,19Z-Docosatrienoyl Coenzyme A + H2O + 0.145091 prot_Q91X34 → 13Z,16Z,19Z-Docosatrienoic Acid + CoA + H+ | cytoplasm | - | Baat | -
Palmitoyl Coenzyme A Hydrolase | 13Z,16Z,19Z-Docosatrienoyl Coenzyme A + H2O + 0.0567167 prot_A0A1Y7VK62 → 13Z,16Z,19Z-Docosatrienoic Acid + CoA + H+ | cytoplasm | - | Acot4 | -
Palmitoyl Coenzyme A Hydrolase | 13Z,16Z,19Z-Docosatrienoyl Coenzyme A + H2O + 0.0973861 prot_A0A1Y7VMZ4 → 13Z,16Z,19Z-Docosatrienoic Acid + CoA + H+ | cytoplasm | - | Acot3 | -
Palmitoyl Coenzyme A Hydrolase | 13Z,16Z,19Z-Docosatrienoyl Coenzyme A + H2O + 0.145987 prot_B2RTE4 → 13Z,16Z,19Z-Docosatrienoic Acid + CoA + H+ | cytoplasm | - | Acot6 | -
Carnitine O-Palmitoyltransferase | 13Z,16Z,19Z-Docosatrienoyl Coenzyme A + L-Carnitine + 0.540558 prot_A0A1D5RLH1 → 13Z,16Z,19Z-Docosatrienoylcarnitine + CoA | cytoplasm | - | Cpt1c | -
Carnitine O-Palmitoyltransferase (reversible) | 13Z,16Z,19Z-Docosatrienoylcarnitine + CoA + 0.598714 prot_A0A1D5RLH1 → 13Z,16Z,19Z-Docosatrienoyl Coenzyme A + L-Carnitine | cytoplasm | - | Cpt1c | -
Carnitine O-Palmitoyltransferase | 13Z,16Z,19Z-Docosatrienoyl Coenzyme A + L-Carnitine + 0.0468729 prot_Q3UIM5 → 13Z,16Z,19Z-Docosatrienoylcarnitine + CoA | cytoplasm | - | Cpt1b | -
Carnitine O-Palmitoyltransferase (reversible) | 13Z,16Z,19Z-Docosatrienoylcarnitine + CoA + 0.0468729 prot_Q3UIM5 → 13Z,16Z,19Z-Docosatrienoyl Coenzyme A + L-Carnitine | cytoplasm | - | Cpt1b | -
Carnitine O-Palmitoyltransferase | 10Z,13Z,16Z,19Z-Docosatetraenoyl Coenzyme A + L-Carnitine + 0.0469575 prot_A8ASF5 → 10Z,13Z,16Z,19Z-Docosatetraenoylcarnitine + CoA | cytoplasm | - | Cpt1a | -
Carnitine O-Palmitoyltransferase (reversible) | 10Z,13Z,16Z,19Z-Docosatetraenoylcarnitine + CoA + 0.0469575 prot_A8ASF5 → 10Z,13Z,16Z,19Z-Docosatetraenoyl Coenzyme A + L-Carnitine | cytoplasm | - | Cpt1a | -
Palmitoyl Coenzyme A Hydrolase | 10Z,13Z,16Z,19Z-Docosatetraenoyl Coenzyme A + H2O + 0.0101073 prot_G8DXH6 → 10Z,13Z,16Z,19Z-Docosatetraenoic Acid + CoA + H+ | cytoplasm | - | Acot7 | -
Palmitoyl Coenzyme A Hydrolase | 10Z,13Z,16Z,19Z-Docosatetraenoyl Coenzyme A + H2O + 0.154952 prot_Q6P2K2 → 10Z,13Z,16Z,19Z-Docosatetraenoic Acid + CoA + H+ | cytoplasm | - | Acot2 | -
Palmitoyl Coenzyme A Hydrolase | 10Z,13Z,16Z,19Z-Docosatetraenoyl Coenzyme A + H2O + 0.145091 prot_Q91X34 → 10Z,13Z,16Z,19Z-Docosatetraenoic Acid + CoA + H+ | cytoplasm | - | Baat | -
Palmitoyl Coenzyme A Hydrolase | 10Z,13Z,16Z,19Z-Docosatetraenoyl Coenzyme A + H2O + 0.0567167 prot_A0A1Y7VK62 → 10Z,13Z,16Z,19Z-Docosatetraenoic Acid + CoA + H+ | cytoplasm | - | Acot4 | -
Palmitoyl Coenzyme A Hydrolase | 10Z,13Z,16Z,19Z-Docosatetraenoyl Coenzyme A + H2O + 0.0973861 prot_A0A1Y7VMZ4 → 10Z,13Z,16Z,19Z-Docosatetraenoic Acid + CoA + H+ | cytoplasm | - | Acot3 | -
Palmitoyl Coenzyme A Hydrolase | 10Z,13Z,16Z,19Z-Docosatetraenoyl Coenzyme A + H2O + 0.145987 prot_B2RTE4 → 10Z,13Z,16Z,19Z-Docosatetraenoic Acid + CoA + H+ | cytoplasm | - | Acot6 | -
Carnitine O-Palmitoyltransferase | 10Z,13Z,16Z,19Z-Docosatetraenoyl Coenzyme A + L-Carnitine + 0.540558 prot_A0A1D5RLH1 → 10Z,13Z,16Z,19Z-Docosatetraenoylcarnitine + CoA | cytoplasm | - | Cpt1c | -
Carnitine O-Palmitoyltransferase (reversible) | 10Z,13Z,16Z,19Z-Docosatetraenoylcarnitine + CoA + 0.598714 prot_A0A1D5RLH1 → 10Z,13Z,16Z,19Z-Docosatetraenoyl Coenzyme A + L-Carnitine | cytoplasm | - | Cpt1c | -
Carnitine O-Palmitoyltransferase | 10Z,13Z,16Z,19Z-Docosatetraenoyl Coenzyme A + L-Carnitine + 0.0468729 prot_Q3UIM5 → 10Z,13Z,16Z,19Z-Docosatetraenoylcarnitine + CoA | cytoplasm | - | Cpt1b | -
Carnitine O-Palmitoyltransferase (reversible) | 10Z,13Z,16Z,19Z-Docosatetraenoylcarnitine + CoA + 0.0468729 prot_Q3UIM5 → 10Z,13Z,16Z,19Z-Docosatetraenoyl Coenzyme A + L-Carnitine | cytoplasm | - | Cpt1b | -
RE3169 (reversible) | 10Z,13Z,16Z,19Z-Docosatetraenoyl Coenzyme A + NADP+ + 0.915963 prot_standard → Trans,Cis,Cis,Cis,Cis-2,10,13,16,19-Docosapentaenoyl Coenzyme A + H+ + NADPH | cytoplasm | - | - | -
RE3169 | Trans,Cis,Cis,Cis,Cis-2,10,13,16,19-Docosapentaenoyl Coenzyme A + H+ + NADPH + 0.915963 prot_standard → 10Z,13Z,16Z,19Z-Docosatetraenoyl Coenzyme A + NADP+ | cytoplasm | - | - | -
RE3174 | 10Z,13Z,16Z,19Z-Docosatetraenoyl Coenzyme A + H+ + Malonyl Coenzyme A + 5.88914 prot_V9GXI2 → 3-Oxo-Tetracosa-12,15,18,21-All-Cis-Tetraenoyl Coenzyme A + CO2 + CoA | cytoplasm | - | Elovl4 | -
RE3175 | 3-Oxo-Tetracosa-12,15,18,21-All-Cis-Tetraenoyl Coenzyme A + H+ + NADPH + 0.915963 prot_standard → 3(S)-Hydroxy-Tetracosa-12,15,18,21-All-Cis-Tetraenoyl Coenzyme A + NADP+ | cytoplasm | - | - | -
RE3154 (reversible) | 3(S)-Hydroxy-Tetracosa-12,15,18,21-All-Cis-Tetraenoyl Coenzyme A + NADP+ + 0.915963 prot_standard → 3-Oxo-Tetracosa-9,12,15,18-All-Cis-Tetraenoyl Coenzyme A + H+ + NADPH | cytoplasm | - | - | -
RE3154 | 3-Oxo-Tetracosa-9,12,15,18-All-Cis-Tetraenoyl Coenzyme A + H+ + NADPH + 0.915963 prot_standard → 3(S)-Hydroxy-Tetracosa-12,15,18,21-All-Cis-Tetraenoyl Coenzyme A + NADP+ | cytoplasm | - | - | -
RE3175 (reversible) | 3(S)-Hydroxy-Tetracosa-12,15,18,21-All-Cis-Tetraenoyl Coenzyme A + NADP+ + 0.915963 prot_standard → 3-Oxo-Tetracosa-12,15,18,21-All-Cis-Tetraenoyl Coenzyme A + H+ + NADPH | cytoplasm | - | - | -
RE3176 | 3(S)-Hydroxy-Tetracosa-12,15,18,21-All-Cis-Tetraenoyl Coenzyme A + 0.915963 prot_standard → Trans,Cis,Cis,Cis,Cis-2,12,15,18,21-Tetracosapentaenoyl Coenzyme A + H2O | cytoplasm | - | - | -
RE3173 | Trans,Cis,Cis,Cis,Cis-2,12,15,18,21-Tetracosapentaenoyl Coenzyme A + H+ + NADPH + 0.915963 prot_standard → 12Z,15Z,18Z,21Z-Tetracosatetraenoyl Coenzyme A + NADP+ | cytoplasm | - | - | -
Palmitoyl Coenzyme A Hydrolase | 12Z,15Z,18Z,21Z-Tetracosatetraenoyl Coenzyme A + H2O + 0.0101073 prot_G8DXH6 → 12Z,15Z,18Z,21Z-Tetracosatetraenoic Acid + CoA + H+ | cytoplasm | - | Acot7 | -
Palmitoyl Coenzyme A Hydrolase | 12Z,15Z,18Z,21Z-Tetracosatetraenoyl Coenzyme A + H2O + 0.154952 prot_Q6P2K2 → 12Z,15Z,18Z,21Z-Tetracosatetraenoic Acid + CoA + H+ | cytoplasm | - | Acot2 | -
Palmitoyl Coenzyme A Hydrolase | 12Z,15Z,18Z,21Z-Tetracosatetraenoyl Coenzyme A + H2O + 0.145091 prot_Q91X34 → 12Z,15Z,18Z,21Z-Tetracosatetraenoic Acid + CoA + H+ | cytoplasm | - | Baat | -
Palmitoyl Coenzyme A Hydrolase | 12Z,15Z,18Z,21Z-Tetracosatetraenoyl Coenzyme A + H2O + 0.0567167 prot_A0A1Y7VK62 → 12Z,15Z,18Z,21Z-Tetracosatetraenoic Acid + CoA + H+ | cytoplasm | - | Acot4 | -
Palmitoyl Coenzyme A Hydrolase | 12Z,15Z,18Z,21Z-Tetracosatetraenoyl Coenzyme A + H2O + 0.0973861 prot_A0A1Y7VMZ4 → 12Z,15Z,18Z,21Z-Tetracosatetraenoic Acid + CoA + H+ | cytoplasm | - | Acot3 | -
Palmitoyl Coenzyme A Hydrolase | 12Z,15Z,18Z,21Z-Tetracosatetraenoyl Coenzyme A + H2O + 0.145987 prot_B2RTE4 → 12Z,15Z,18Z,21Z-Tetracosatetraenoic Acid + CoA + H+ | cytoplasm | - | Acot6 | -
RE3173 (reversible) | 12Z,15Z,18Z,21Z-Tetracosatetraenoyl Coenzyme A + NADP+ + 0.915963 prot_standard → Trans,Cis,Cis,Cis,Cis-2,12,15,18,21-Tetracosapentaenoyl Coenzyme A + H+ + NADPH | cytoplasm | - | - | -
RE3176 (reversible) | Trans,Cis,Cis,Cis,Cis-2,12,15,18,21-Tetracosapentaenoyl Coenzyme A + H2O + 0.915963 prot_standard → 3(S)-Hydroxy-Tetracosa-12,15,18,21-All-Cis-Tetraenoyl Coenzyme A | cytoplasm | - | - | -
RE3174 | 10Z,13Z,16Z,19Z-Docosatetraenoyl Coenzyme A + H+ + Malonyl Coenzyme A + 126.465 prot_A0A0G2JGX5 → 3-Oxo-Tetracosa-12,15,18,21-All-Cis-Tetraenoyl Coenzyme A + CO2 + CoA | cytoplasm | - | Elovl6 | -
RE3174 | 10Z,13Z,16Z,19Z-Docosatetraenoyl Coenzyme A + H+ + Malonyl Coenzyme A + 0.533462 prot_D3Z136 → 3-Oxo-Tetracosa-12,15,18,21-All-Cis-Tetraenoyl Coenzyme A + CO2 + CoA | cytoplasm | - | Elovl5 | -
RE3174 | 10Z,13Z,16Z,19Z-Docosatetraenoyl Coenzyme A + H+ + Malonyl Coenzyme A + 1.59537 prot_A0A0R4J1P7 → 3-Oxo-Tetracosa-12,15,18,21-All-Cis-Tetraenoyl Coenzyme A + CO2 + CoA | cytoplasm | - | Elovl2 | -
RE3172 (reversible) | Trans,Cis,Cis,Cis,Cis-2,10,13,16,19-Docosapentaenoyl Coenzyme A + H2O + 0.915963 prot_standard → 3(S)-Hydroxy-Docosa-10,13,16,19-All-Cis-Tetraenoyl Coenzyme A | cytoplasm | - | - | -
RE3171 (reversible) | 3(S)-Hydroxy-Docosa-10,13,16,19-All-Cis-Tetraenoyl Coenzyme A + NADP+ + 0.915963 prot_standard → 3-Oxo-Docosa-10,13,16,19-All-Cis-Tetraenoyl Coenzyme A + H+ + NADPH | cytoplasm | - | - | -
RE3171 | 3-Oxo-Docosa-10,13,16,19-All-Cis-Tetraenoyl Coenzyme A + H+ + NADPH + 0.915963 prot_standard → 3(S)-Hydroxy-Docosa-10,13,16,19-All-Cis-Tetraenoyl Coenzyme A + NADP+ | cytoplasm | - | - | -
RE3172 | 3(S)-Hydroxy-Docosa-10,13,16,19-All-Cis-Tetraenoyl Coenzyme A + 0.915963 prot_standard → Trans,Cis,Cis,Cis,Cis-2,10,13,16,19-Docosapentaenoyl Coenzyme A + H2O | cytoplasm | - | - | -
Carnitine O-Palmitoyltransferase | (11Z,14Z)-Icosadienoyl Coenzyme A + L-Carnitine + 0.0469575 prot_A8ASF5 → 11Z,14Z-Eicosadienoylcarnitine + CoA | cytoplasm | - | Cpt1a | -
Carnitine O-Palmitoyltransferase (reversible) | 11Z,14Z-Eicosadienoylcarnitine + CoA + 0.0469575 prot_A8ASF5 → (11Z,14Z)-Icosadienoyl Coenzyme A + L-Carnitine | cytoplasm | - | Cpt1a | -
Acylcoa Hydrolase, Cis, Cis-11, 14-Eicosadienoyl Coenzyme A | (11Z,14Z)-Icosadienoyl Coenzyme A + H2O + 0.915963 prot_standard → CoA + Cis,Cis-11,14-Eicosadienoic Acid + H+ | cytoplasm | - | - | -
Palmitoyl Coenzyme A Hydrolase | (11Z,14Z)-Icosadienoyl Coenzyme A + H2O + 0.0101073 prot_G8DXH6 → 11Z,14Z-Eicosadienoic Acid + CoA + H+ | cytoplasm | - | Acot7 | -
Palmitoyl Coenzyme A Hydrolase | (11Z,14Z)-Icosadienoyl Coenzyme A + H2O + 0.154952 prot_Q6P2K2 → 11Z,14Z-Eicosadienoic Acid + CoA + H+ | cytoplasm | - | Acot2 | -
Palmitoyl Coenzyme A Hydrolase | (11Z,14Z)-Icosadienoyl Coenzyme A + H2O + 0.145091 prot_Q91X34 → 11Z,14Z-Eicosadienoic Acid + CoA + H+ | cytoplasm | - | Baat | -
Palmitoyl Coenzyme A Hydrolase | (11Z,14Z)-Icosadienoyl Coenzyme A + H2O + 0.0567167 prot_A0A1Y7VK62 → 11Z,14Z-Eicosadienoic Acid + CoA + H+ | cytoplasm | - | Acot4 | -
Palmitoyl Coenzyme A Hydrolase | (11Z,14Z)-Icosadienoyl Coenzyme A + H2O + 0.0973861 prot_A0A1Y7VMZ4 → 11Z,14Z-Eicosadienoic Acid + CoA + H+ | cytoplasm | - | Acot3 | -
Palmitoyl Coenzyme A Hydrolase | (11Z,14Z)-Icosadienoyl Coenzyme A + H2O + 0.145987 prot_B2RTE4 → 11Z,14Z-Eicosadienoic Acid + CoA + H+ | cytoplasm | - | Acot6 | -
Carnitine O-Palmitoyltransferase | (11Z,14Z)-Icosadienoyl Coenzyme A + L-Carnitine + 0.540558 prot_A0A1D5RLH1 → 11Z,14Z-Eicosadienoylcarnitine + CoA | cytoplasm | - | Cpt1c | -
Carnitine O-Palmitoyltransferase (reversible) | 11Z,14Z-Eicosadienoylcarnitine + CoA + 0.598714 prot_A0A1D5RLH1 → (11Z,14Z)-Icosadienoyl Coenzyme A + L-Carnitine | cytoplasm | - | Cpt1c | -
Carnitine O-Palmitoyltransferase | (11Z,14Z)-Icosadienoyl Coenzyme A + L-Carnitine + 0.0468729 prot_Q3UIM5 → 11Z,14Z-Eicosadienoylcarnitine + CoA | cytoplasm | - | Cpt1b | -
Carnitine O-Palmitoyltransferase (reversible) | 11Z,14Z-Eicosadienoylcarnitine + CoA + 0.0468729 prot_Q3UIM5 → (11Z,14Z)-Icosadienoyl Coenzyme A + L-Carnitine | cytoplasm | - | Cpt1b | -
RE3164 (reversible) | (11Z,14Z)-Icosadienoyl Coenzyme A + NADP+ + 0.915963 prot_standard → Trans,Cis,Cis-2,11,14-Eicosatrienoyl Coenzyme A + H+ + NADPH | cytoplasm | - | - | -
Hydrolysis of Trans, Cis, Cis-2, 11, 14-Eicosatrienoyl Coenzyme A to Trans, Cis, Cis-2, 11, 14-Eicosatrienoic Acid | Trans,Cis,Cis-2,11,14-Eicosatrienoyl Coenzyme A + H2O + 0.0973861 prot_A0A1Y7VMZ4 → CoA + Trans,Cis,Cis-2,11,14-Eicosatrienoic Acid + H+ | cytoplasm | - | Acot3 | -
Hydrolysis of Trans, Cis, Cis-2, 11, 14-Eicosatrienoyl Coenzyme A to Trans, Cis, Cis-2, 11, 14-Eicosatrienoic Acid | Trans,Cis,Cis-2,11,14-Eicosatrienoyl Coenzyme A + H2O + 0.0101073 prot_G8DXH6 → CoA + Trans,Cis,Cis-2,11,14-Eicosatrienoic Acid + H+ | cytoplasm | - | Acot7 | -
Hydrolysis of Trans, Cis, Cis-2, 11, 14-Eicosatrienoyl Coenzyme A to Trans, Cis, Cis-2, 11, 14-Eicosatrienoic Acid | Trans,Cis,Cis-2,11,14-Eicosatrienoyl Coenzyme A + H2O + 0.0368425 prot_E0CXP8 → CoA + Trans,Cis,Cis-2,11,14-Eicosatrienoic Acid + H+ | cytoplasm | - | Acot11 | -
Hydrolysis of Trans, Cis, Cis-2, 11, 14-Eicosatrienoyl Coenzyme A to Trans, Cis, Cis-2, 11, 14-Eicosatrienoic Acid | Trans,Cis,Cis-2,11,14-Eicosatrienoyl Coenzyme A + H2O + 0.047393 prot_Q4VA32 → CoA + Trans,Cis,Cis-2,11,14-Eicosatrienoic Acid + H+ | cytoplasm | - | Acot13 | -
RE3163 (reversible) | Trans,Cis,Cis-2,11,14-Eicosatrienoyl Coenzyme A + H2O + 0.915963 prot_standard → (3S)-Hydroxy-Eicosa-Cis,Cis-11,14-Dienoyl Coenzyme A | cytoplasm | - | - | -
RE3162 (reversible) | (3S)-Hydroxy-Eicosa-Cis,Cis-11,14-Dienoyl Coenzyme A + NADP+ + 0.915963 prot_standard → 3-Oxoeicosa-Cis,Cis-11,14-Dienoyl Coenzyme A + H+ + NADPH | cytoplasm | - | - | -
RE3162 | 3-Oxoeicosa-Cis,Cis-11,14-Dienoyl Coenzyme A + H+ + NADPH + 0.915963 prot_standard → (3S)-Hydroxy-Eicosa-Cis,Cis-11,14-Dienoyl Coenzyme A + NADP+ | cytoplasm | - | - | -
RE3163 | (3S)-Hydroxy-Eicosa-Cis,Cis-11,14-Dienoyl Coenzyme A + 0.915963 prot_standard → Trans,Cis,Cis-2,11,14-Eicosatrienoyl Coenzyme A + H2O | cytoplasm | - | - | -
RE3164 | Trans,Cis,Cis-2,11,14-Eicosatrienoyl Coenzyme A + H+ + NADPH + 0.915963 prot_standard → (11Z,14Z)-Icosadienoyl Coenzyme A + NADP+ | cytoplasm | - | - | -
Carnitine O-Palmitoyltransferase | 13Z,16Z-Docosadienoyl Coenzyme A + L-Carnitine + 0.0469575 prot_A8ASF5 → 13Z,16Z-Docosadienoylcarnitine + CoA + H+ | cytoplasm | - | Cpt1a | -
Carnitine O-Palmitoyltransferase (reversible) | 13Z,16Z-Docosadienoylcarnitine + CoA + H+ + 0.0469575 prot_A8ASF5 → 13Z,16Z-Docosadienoyl Coenzyme A + L-Carnitine | cytoplasm | - | Cpt1a | -
Palmitoyl Coenzyme A Hydrolase | 13Z,16Z-Docosadienoyl Coenzyme A + H2O + 0.0101073 prot_G8DXH6 → 13Z,16Z-Docosadienoic Acid + CoA + H+ | cytoplasm | - | Acot7 | -
Palmitoyl Coenzyme A Hydrolase | 13Z,16Z-Docosadienoyl Coenzyme A + H2O + 0.154952 prot_Q6P2K2 → 13Z,16Z-Docosadienoic Acid + CoA + H+ | cytoplasm | - | Acot2 | -
Palmitoyl Coenzyme A Hydrolase | 13Z,16Z-Docosadienoyl Coenzyme A + H2O + 0.145091 prot_Q91X34 → 13Z,16Z-Docosadienoic Acid + CoA + H+ | cytoplasm | - | Baat | -
Palmitoyl Coenzyme A Hydrolase | 13Z,16Z-Docosadienoyl Coenzyme A + H2O + 0.0567167 prot_A0A1Y7VK62 → 13Z,16Z-Docosadienoic Acid + CoA + H+ | cytoplasm | - | Acot4 | -
Palmitoyl Coenzyme A Hydrolase | 13Z,16Z-Docosadienoyl Coenzyme A + H2O + 0.0973861 prot_A0A1Y7VMZ4 → 13Z,16Z-Docosadienoic Acid + CoA + H+ | cytoplasm | - | Acot3 | -
Palmitoyl Coenzyme A Hydrolase | 13Z,16Z-Docosadienoyl Coenzyme A + H2O + 0.145987 prot_B2RTE4 → 13Z,16Z-Docosadienoic Acid + CoA + H+ | cytoplasm | - | Acot6 | -
Carnitine O-Palmitoyltransferase | 13Z,16Z-Docosadienoyl Coenzyme A + L-Carnitine + 0.540558 prot_A0A1D5RLH1 → 13Z,16Z-Docosadienoylcarnitine + CoA + H+ | cytoplasm | - | Cpt1c | -
Carnitine O-Palmitoyltransferase (reversible) | 13Z,16Z-Docosadienoylcarnitine + CoA + H+ + 0.598714 prot_A0A1D5RLH1 → 13Z,16Z-Docosadienoyl Coenzyme A + L-Carnitine | cytoplasm | - | Cpt1c | -
Carnitine O-Palmitoyltransferase | 13Z,16Z-Docosadienoyl Coenzyme A + L-Carnitine + 0.0468729 prot_Q3UIM5 → 13Z,16Z-Docosadienoylcarnitine + CoA + H+ | cytoplasm | - | Cpt1b | -
Carnitine O-Palmitoyltransferase (reversible) | 13Z,16Z-Docosadienoylcarnitine + CoA + H+ + 0.0468729 prot_Q3UIM5 → 13Z,16Z-Docosadienoyl Coenzyme A + L-Carnitine | cytoplasm | - | Cpt1b | -
Carnitine O-Palmitoyltransferase | 10Z,13Z,16Z-Docosatrienoyl Coenzyme A + L-Carnitine + 0.0469575 prot_A8ASF5 → 10Z,13Z,16Z-Docosatrienoylcarnitine + CoA | cytoplasm | - | Cpt1a | -
Carnitine O-Palmitoyltransferase (reversible) | 10Z,13Z,16Z-Docosatrienoylcarnitine + CoA + 0.0469575 prot_A8ASF5 → 10Z,13Z,16Z-Docosatrienoyl Coenzyme A + L-Carnitine | cytoplasm | - | Cpt1a | -
Palmitoyl Coenzyme A Hydrolase | 10Z,13Z,16Z-Docosatrienoyl Coenzyme A + H2O + 0.0101073 prot_G8DXH6 → 10Z,13Z,16Z-Docosatriynoic Acid + CoA + H+ | cytoplasm | - | Acot7 | -
Palmitoyl Coenzyme A Hydrolase | 10Z,13Z,16Z-Docosatrienoyl Coenzyme A + H2O + 0.154952 prot_Q6P2K2 → 10Z,13Z,16Z-Docosatriynoic Acid + CoA + H+ | cytoplasm | - | Acot2 | -
Palmitoyl Coenzyme A Hydrolase | 10Z,13Z,16Z-Docosatrienoyl Coenzyme A + H2O + 0.145091 prot_Q91X34 → 10Z,13Z,16Z-Docosatriynoic Acid + CoA + H+ | cytoplasm | - | Baat | -
Palmitoyl Coenzyme A Hydrolase | 10Z,13Z,16Z-Docosatrienoyl Coenzyme A + H2O + 0.0567167 prot_A0A1Y7VK62 → 10Z,13Z,16Z-Docosatriynoic Acid + CoA + H+ | cytoplasm | - | Acot4 | -
Palmitoyl Coenzyme A Hydrolase | 10Z,13Z,16Z-Docosatrienoyl Coenzyme A + H2O + 0.0973861 prot_A0A1Y7VMZ4 → 10Z,13Z,16Z-Docosatriynoic Acid + CoA + H+ | cytoplasm | - | Acot3 | -
Palmitoyl Coenzyme A Hydrolase | 10Z,13Z,16Z-Docosatrienoyl Coenzyme A + H2O + 0.145987 prot_B2RTE4 → 10Z,13Z,16Z-Docosatriynoic Acid + CoA + H+ | cytoplasm | - | Acot6 | -
Carnitine O-Palmitoyltransferase | 10Z,13Z,16Z-Docosatrienoyl Coenzyme A + L-Carnitine + 0.540558 prot_A0A1D5RLH1 → 10Z,13Z,16Z-Docosatrienoylcarnitine + CoA | cytoplasm | - | Cpt1c | -
Carnitine O-Palmitoyltransferase (reversible) | 10Z,13Z,16Z-Docosatrienoylcarnitine + CoA + 0.436896 prot_A0A1D5RLH1 → 10Z,13Z,16Z-Docosatrienoyl Coenzyme A + L-Carnitine | cytoplasm | - | Cpt1c | -
Carnitine O-Palmitoyltransferase | 10Z,13Z,16Z-Docosatrienoyl Coenzyme A + L-Carnitine + 0.0468729 prot_Q3UIM5 → 10Z,13Z,16Z-Docosatrienoylcarnitine + CoA | cytoplasm | - | Cpt1b | -
Carnitine O-Palmitoyltransferase (reversible) | 10Z,13Z,16Z-Docosatrienoylcarnitine + CoA + 0.0468729 prot_Q3UIM5 → 10Z,13Z,16Z-Docosatrienoyl Coenzyme A + L-Carnitine | cytoplasm | - | Cpt1b | -
RE3168 (reversible) | 10Z,13Z,16Z-Docosatrienoyl Coenzyme A + NADP+ + 0.915963 prot_standard → Trans,Cis,Cis,Cis-2,10,13,16-Docosatetraenoyl Coenzyme A + H+ + NADPH | cytoplasm | - | - | -
RE3167 (reversible) | Trans,Cis,Cis,Cis-2,10,13,16-Docosatetraenoyl Coenzyme A + H2O + 0.915963 prot_standard → 3(S)-Hydroxy-10,13,16-All-Cis-Docosatrienoyl Coenzyme A | cytoplasm | - | - | -

Subsystem: Fatty acid oxidation